One subsystem of P. pastoris model iMT1026 v3 (Ampholyt/ppa-yli-comparison), a genome-scale metabolic model of Komagataella phaffii GS115: 33 reactions.

1. ADP transport into nucleus
   ADP [cytosol] <=> ADP [nucleus]

2. ATP transport into nucleus
   ATP [cytosol] <=> ATP [nucleus]

3. DUDP nuclear transport
   dUDP [cytosol] <=> dUDP [nucleus]

4. MI13456Ptn nuclear transport
   1D-myo-Inositol 1,3,4,5,6-pentakisphosphate [cytosol] <=> 1D-myo-Inositol 1,3,4,5,6-pentakisphosphate [nucleus]

5. deamido-NAD nuclear transport
   Deamino-NAD+ [cytosol] <=> Deamino-NAD+ [nucleus]

6. acetyl-CoA transport, nuclear
   Acetyl-CoA [cytosol] <=> Acetyl-CoA [nucleus]

7. 2-oxoglutarate nuclear transport via proton symport
   H+ [cytosol] + 2-Oxoglutarate [cytosol] <=> H+ [nucleus] + 2-Oxoglutarate [nucleus]

8. carbamoyl phosphate nuclear transport via diffusion
   Carbamoyl phosphate [cytosol] <=> Carbamoyl phosphate [nucleus]

9. CDP nuclear transport
   CDP [cytosol] <=> CDP [nucleus]

10. coenzyme A transport, nuclear
   CoA [cytosol] <=> CoA [nucleus]

11. DADP nuclear transport
   dADP [cytosol] <=> dADP [nucleus]

12. dCDP nuclear transport
   dCDP [cytosol] <=> dCDP [nucleus]

13. dGDP nuclear transport
   dGDP [cytosol] <=> dGDP [nucleus]

14. dUMP nuclear transport
   dUMP [cytosol] <=> dUMP [nucleus]

15. GDP nuclear transport
   GDP [cytosol] <=> GDP [nucleus]

16. glutamine nuclear transport via proton symport
   H+ [cytosol] + L-Glutamine [cytosol] <=> H+ [nucleus] + L-Glutamine [nucleus]

17. glutamate nuclear transport via proton symport
   H+ [cytosol] + L-Glutamate [cytosol] <=> H+ [nucleus] + L-Glutamate [nucleus]

18. hydrogen peroxide nuclear transport
   H2O2 [cytosol] <=> H2O2 [nucleus]

19. inositol hexakisphosphate nuclear transport (diffusion)
   myo-Inositol hexakisphosphate [cytosol] <=> myo-Inositol hexakisphosphate [nucleus]

20. NAD transport, nuclear through pores
   NAD+ [nucleus] <=> NAD+ [cytosol]

21. ammonia nuclear transport
   Ammonium [cytosol] <=> Ammonium [nucleus]

22. phosphate nuclear transport via proton symport
   H+ [cytosol] + Phosphate [cytosol] <=> H+ [nucleus] + Phosphate [nucleus]

23. phosphatidyl-1D-myo-insoitol nuclear transport, yeast-specific
   phosphatidyl-1D-myo-inositol, yeast-specific [cytosol] <=> phosphatidyl-1D-myo-inositol, yeast-specific [nucleus]

24. UMP nuclear transport
   UMP [cytosol] <=> UMP [nucleus]

25. AMP transport via diffusion (cytosol to nucleus)
   AMP [nucleus] <=> AMP [cytosol]

26. 1D-myo-Inositol 1,4,5-phosphate transport into nucleus
   1D-myo-Inositol 1,4,5-trisphosphate [cytosol] <=> 1D-myo-Inositol 1,4,5-trisphosphate [nucleus]

27. 1-Phosphatidyl-1D-myo-inositol 4-phosphate nuclear transport
   1-Phosphatidyl-1D-myo-inositol 4-phosphate [cytosol] <=> 1-Phosphatidyl-1D-myo-inositol 4-phosphate [nucleus]

28. N-carbomoyl-L-aspartate transport, diffusion
   N-Carbamoyl-L-aspartate [nucleus] <=> N-Carbamoyl-L-aspartate [cytosol]

29. CO2 nuclear transport via diffusion
   CO2 [nucleus] <=> CO2 [cytosol]

30. H2O transport, nuclear
   H2O [nucleus] <=> H2O [cytosol]

31. bicarbonate nuclear transport via diffusion
   Bicarbonate [cytosol] <=> Bicarbonate [nucleus]

32. L-aspartate nuclear transport via diffusion
   L-Aspartate [nucleus] <=> L-Aspartate [cytosol]

33. aspartate nuclear transport via proton symport
   H+ [cytosol] + L-Aspartate [cytosol] <=> H+ [nucleus] + L-Aspartate [nucleus]

Subsystem: Transport, Nuclear